A KEGG organism pathway
Organism: Listeria monocytogenes Finland 1998 (Prokaryotes > Bacteria > Bacilli > Listeria)
Genes are placed on KEGG's reference pathway by orthology. The organism may not use every step.

Genes:
* LMLG_1871: glycosyl transferase [K02851; EC 2.7.8.33, 2.7.8.35]
* LMLG_2956: undecaprenyl-phosphate N-acetylglucosaminyl 1-phosphate transferase [K02851; EC 2.7.8.33, 2.7.8.35]
* LMLG_2934: serine O-acetyltransferase [K00640; EC 2.3.1.30]

Name of this pathway: Exopolysaccharide biosynthesis - Listeria monocytogenes Finland 1998
KEGG pathway lms00543
Class: Metabolism > Glycan biosynthesis and metabolism
